GCA_900537995.1 (dienerlab/2026_strain_course): L-threonine biosynthesis
Organism: an organism or community that the file does not name
3 reactions and 1 gene.

reaction | equation | compartment | EC | gene rule | PMID
ATP:L-homoserine O-phosphotransferase | ATP + L-Homoserine → H+ + ADP + O-Phospho-L-homoserine | cytosol | 2.7.1.39 | - | -
O-phospho-L-homoserine phosphate-lyase (adding water;L-threonine-forming) | H2O + O-Phospho-L-homoserine ⇌ Phosphate + L-Threonine | cytosol | 4.2.3.1 | LR027880_1_2050 | -
O-Phospho-4-hydroxy-L-threonine phospho-lyase (adding water) | H2O + 4-(Phosphonooxy)-threonine ⇌ Phosphate + 4-Hydroxy-L-threonine | cytosol | 4.2.3.1 | LR027880_1_2050 | -